pair6_20-280REF (csiro/PLUM): genome-scale metabolic model of Pseudomonas aeruginosa PAO1
File pair6_20-280REF.xml in the GitHub repository csiro/PLUM.

The model has 280 reactions, 646 metabolites and 23 genes. Metabolites by compartment: cytosol 645, extracellular space 1.
The model file names no subsystems; reactions are grouped by the subsystem or pathway that their identifiers have in BiGG, VMH, KEGG or MetaCyc, so a group may be only a fragment of its pathway.

Subsystems (reactions, genes):
- Triacylglycerol biosynthesis: 22, 0
- Reactions with no subsystem: 19, 7
- Phosphoglycerolipid metabolism: 13, 0
- Fatty acid biosynthesis: 11, 0
- PHAs Metabolism: 9, 0
- Glycerophospholipid metabolism: 9, 0
- Peptide metabolism: 8, 0
- Fatty acid oxidation: 7, 0
- Glycerolipid metabolism: 6, 0
- Expanded Glycerophospholipid metabolism: 6, 0
- Cofactor and Prosthetic Group Biosynthesis: 5, 1
- Alternate Carbon Metabolism: 5, 0
- Fatty Acid Metabolism: 5, 0
- Fatty acid synthesis: 5, 0
- Lipopolysaccharide Biosynthesis / Recycling: 4, 2
- Cell Envelope Biosynthesis: 4, 2
- EICOSANOID METABOLISM: 4, 0
- Triacylglycerol degradation: 4, 0
- Inositol phosphate metabolism: 4, 0
- Tyrosine metabolism: 4, 0
- Sphingolipid metabolism: 4, 0
- Purine and Pyrimidine Biosynthesis: 3, 2
- Fatty Acid Degradation: 3, 0
- Carnitine shuttle: 3, 0
- N-Glycan biosynthesis: 3, 0
- Bile acid synthesis: 3, 0
- Cholesterol degradation: 3, 0
- Amino Acid Metabolism: 3, 0
- Membrane Metabolism: 3, 0
- Threonine and Lysine Metabolism: 2, 1
- Membrane Lipid Metabolism: 2, 1
- Amino acid metabolism: Cysteine and Methionine metabolism: 2, 0
- ANDROGEN AND ESTROGEN SYNTHESIS AND METABOLISM: 2, 0
- Aromatic Compound degradation: 2, 0
- Fatty acid elongation: 2, 0
- Nucleotide Salvage Pathway: 2, 0
- tRNA charging: 2, 0
- Purine catabolism: 2, 0
- Nucleotide Metabolism: 2, 0
- Sulfur metabolism: 2, 0
- Tryptophan metabolism: 2, 0
- Folate Metabolism: 2, 0
- Purine metabolism: 2, 0
- VITAMIN A METABOLISM: 2, 0
- Inorganic Ion Transport and Metabolism: 2, 0
- Amino acids and related molecules: 2, 0
- Arginine and proline metabolism: 2, 0
- Glycolysis / Gluconeogenesis: 2, 0
- Pyrimidine metabolism: 2, 0
- R Group Synthesis: 2, 0
- Phenylalanine, tyrosine and tryptophan biosynthesis: 1, 1
- Transport: 1, 5
- Histidine metabolism: 1, 1
- Fatty acid biosynthesis: Long chain omega-3 synthesis: 1, 0
- Alanine, aspartate and glutamate metabolism: 1, 0
- Cell Envelope Biosynthesis, O antigen Biosynthesis: 1, 0
- One carbon pool by folate: 1, 0
- Valine, leucine, and isoleucine metabolism: 1, 0
- Peptidoglycan biosynthesis: 1, 0
- Galactose metabolism: 1, 0
- Methionine Metabolism: 1, 0
- Coenzyme B Biosynthesis: 1, 0
- Phospholipid Metabolism: 1, 0
- Ascorbate and aldarate metabolism: 1, 0
- TETRAHYDROBIOPTERIN METABOLISM: 1, 0
- Glycine and Serine Metabolism: 1, 0
- Other: 1, 0
- Other Amino Acid Metabolism: 1, 0
- Cholesterol metabolism: 1, 0
- Drug metabolism - cytochrome P450: 1, 0
- Intracellular demand: 1, 0
- Energy Production and Conversion: 1, 0
- Galactoglycerolipid metabolism: 1, 0
- Carbohydrate Metabolism: 1, 0
- Nucleotides and nucleic acids: 1, 0
- Vitamin B12 and protoheme metabolism: 1, 0
- Aromatic Compounds Degradation, Nicotinic acid pathway: 1, 0
- Mycolic acid pathway: 1, 0
- Cofactor biosynthesis: Thiamine (B1): 1, 0
- Fructose and mannose metabolism: 1, 0
- Redox Metabolism: 1, 0
- Expanded DAG metabolism: 1, 0
- Xenobiotics metabolism: 1, 0
- Aminosugar metabolism: 1, 0
- Amino acid metabolism: Valine, Leucine and Isoleucine biosynthesis: 1, 0
- Phenolic glycolipid biosynthesis: 1, 0
- Pentose phosphate pathway: 1, 0
- Selenoamino acid metabolism: 1, 0
- Transport, extracellular: 1, 0
- Tyrosine, Tryptophan, and Phenylalanine Metabolism: 1, 0
- Glycosphingolipid metabolism: 1, 0
- Pentose and glucuronate interconversions: 1, 0
- Sterol Metabolism: 1, 0
- Biotin metabolism: 1, 0
- N-Glycan Degradation: 1, 0
- Riboflavin metabolism: 1, 0
- Expanded Phospholipid metabolism: 1, 0
- Arachidonic acid metabolism: 1, 0
- Respiratory chain: 1, 0
- Intracellular source/sink: 1, 0
- Heavy Metal Tolerance: 1, 0
- Drug metabolism: 1, 0
- Lysine metabolism: 1, 0
- Lipid & Cell Wall Metabolism: 1, 0
- Lipid Metabolism: 1, 0
- Cofactor biosynthesis: Lipoate biosynthesis: 1, 0